Shewanella_baltica_S15_bc12_testmultiplegenomes (TheMEMOLab/SalmonMicrobialGenomeAtlas_SMGA): CoA synthesis
Organism: Shewanella baltica
12 reactions and 10 genes.

- 3-methyl-2-oxobutanoate + H2O + 5,10-Methylenetetrahydrofolate → 2-Dehydropantoate + 5,6,7,8-Tetrahydrofolate in the cytosol. 3-methyl-2-oxobutanoate hydroxymethyltransferase (EC 2.1.2.11), encoded by Shewanella_baltica_S15_bc12__testmultiplegenomes.RAST.CDS.3680 or Shewanella_baltica_S15_bc12__testmultiplegenomes.RAST.CDS.3029.
- 2-Dehydropantoate + H+ + NADPH ⇌ NADP+ + (R)-Pantoate in the cytosol. 2 dehydropantoate 2 reductase, encoded by Shewanella_baltica_S15_bc12__testmultiplegenomes.RAST.CDS.768.
- beta-alanine + ATP + (R)-Pantoate → AMP + H+ + (R)-Pantothenate + Diphosphate in the cytosol. pantothenate synthase (EC 6.3.2.1), encoded by Shewanella_baltica_S15_bc12__testmultiplegenomes.RAST.CDS.3681.
- ATP + (R)-Pantothenate → D-4-Phosphopantothenate + ADP + H+ in the cytosol. Pantothenate Kinase (EC 2.7.1.33), encoded by Shewanella_baltica_S15_bc12__testmultiplegenomes.RAST.CDS.192.
- D-4-Phosphopantothenate + ATP + L-cysteine → N-((R)-4-Phosphopantothenoyl)-L-cysteine + AMP + H+ + Diphosphate in the cytosol. Phosphopantothenate-Cysteine Ligase (EC 6.3.2, 6.3.2.5), encoded by Shewanella_baltica_S15_bc12__testmultiplegenomes.RAST.CDS.4245.
- N-((R)-4-Phosphopantothenoyl)-L-cysteine + H+ → CO2 + Pantetheine 4-phosphate in the cytosol. Phosphopantothenoylcysteine Decarboxylase (EC 4.1.1.36), encoded by Shewanella_baltica_S15_bc12__testmultiplegenomes.RAST.CDS.4245.
- ATP + H+ + Pantetheine 4-phosphate → Dephospho-CoA + Diphosphate in the cytosol. Phosphopantetheine Adenylyltransferase (Ec 2.7.7.3), encoded by Shewanella_baltica_S15_bc12__testmultiplegenomes.RAST.CDS.4669.
- ATP + Dephospho-CoA → ADP + CoA + H+ in the cytosol. Dephospho Coenzyme A Kinase (EC 2.7.1.24), encoded by Shewanella_baltica_S15_bc12__testmultiplegenomes.RAST.CDS.413.
- ATP + pantetheine ⇌ ADP + H+ + Pantetheine 4-phosphate in the cytosol. ATP:Pantothenate 4-Phosphotransferase, encoded by Shewanella_baltica_S15_bc12__testmultiplegenomes.RAST.CDS.192.
- D-4-Phosphopantothenate + CTP + L-cysteine → N-((R)-4-Phosphopantothenoyl)-L-cysteine + CMP + H+ + Diphosphate in the cytosol. (R)-4-Phosphopantothenate:L-Cysteine Ligase Ec:6.3.2.5, encoded by Shewanella_baltica_S15_bc12__testmultiplegenomes.RAST.CDS.4245.
- apoprotein + CoA → acyl carrier protein + H+ + adenosine 3,5-bismonophosphate(4-) in the cytosol. acyl-carrier protein synthase (EC 2.7.8.7), encoded by Shewanella_baltica_S15_bc12__testmultiplegenomes.RAST.CDS.1246.
- acyl carrier protein + H2O → apoprotein + H+ + Pantetheine 4-phosphate in the cytosol. [acyl-carrier-protein] phosphodiesterase (EC 3.1.4.14), encoded by Shewanella_baltica_S15_bc12__testmultiplegenomes.RAST.CDS.2905.

Genes: Shewanella_baltica_S15_bc12__testmultiplegenomes.RAST.CDS.1246, Shewanella_baltica_S15_bc12__testmultiplegenomes.RAST.CDS.2905, Shewanella_baltica_S15_bc12__testmultiplegenomes.RAST.CDS.413, Shewanella_baltica_S15_bc12__testmultiplegenomes.RAST.CDS.768, Shewanella_baltica_S15_bc12__testmultiplegenomes.RAST.CDS.3680, Shewanella_baltica_S15_bc12__testmultiplegenomes.RAST.CDS.3029, Shewanella_baltica_S15_bc12__testmultiplegenomes.RAST.CDS.3681, Shewanella_baltica_S15_bc12__testmultiplegenomes.RAST.CDS.192, Shewanella_baltica_S15_bc12__testmultiplegenomes.RAST.CDS.4245, Shewanella_baltica_S15_bc12__testmultiplegenomes.RAST.CDS.4669